dimethyl sulfide biosynthesis from methionine in an organism or community that the file does not name
Subsystem of filtered-Reactions.tbl (DriesClose/Validation-PaRMMoSaHN), a genome-scale metabolic model of an organism or community that the file does not name. It holds 4 reactions and 2 genes.

reaction | equation | compartment | EC | gene rule | PMID
rxn00456_c0: L-methionine methanethiol-lyase (deaminating;2-oxobutanoate-forming) | H2O + L-Methionine -> NH3 + MTTL + 2-Oxobutyrate | cytosol | 4.4.1.11 | OCPOBL_12685 or OCPOBL_19715 | -
rxn03263_c0: Selenomethionine methanethiol-lyase (deaminating) | H2O + Selenomethionine <-> NH3 + 2-Oxobutyrate + Methaneselenol | cytosol | 4.4.1.11 | OCPOBL_12685 or OCPOBL_19715 | -
rxn14359_c0: L-methionine methanethiol-lyase | L-Methionine <-> MTTL + 2-Aminobut-2-enoate | cytosol | 4.4.1.11 | OCPOBL_12685 or OCPOBL_19715 | -
rxn14167_c0: 2-Aminobut-2-enoate aminohydrolase (spontaneous) | H2O + 2-Aminobut-2-enoate -> NH3 + 2-Oxobutyrate | cytosol | 4.4.1.2 | OCPOBL_12685 or OCPOBL_19715 | -

Genes: OCPOBL_12685, OCPOBL_19715